2702.343 (emmamglass/Gardnerella_Pangenome): One carbon pool by folate
Organism: Gardnerella vaginalis
14 reactions and 9 genes.
The model file names no subsystems; reactions are grouped by the subsystem or pathway that their identifiers have in BiGG, VMH, KEGG or MetaCyc, so a group may be only a fragment of its pathway.
The model names genes by KEGG entries, such as lpil:LIP_0154. These are probably homologs, not this organism's own genes.

reaction | equation | compartment | EC | gene rule | PMID
5-Formyltetrahydrofolate Cyclo-Ligase | ATP + 5-Formyltetrahydrofolate -> ADP + Phosphate + 5-10-Methenyltetrahydrofolate | cytosol | 6.3.3.2 | lpil:LIP_0154 | -
N2-Formyl-N1-(5-phospho-D-ribosyl)glycinamide formyltransferase | N-Formyl-GAR + 2 H+ + Tetrahydrofolate <-> 5-10-Methenyltetrahydrofolate + GAR + H2O | cytosol | 2.1.2.2 | gvh:HMPREF9231_0696 | -
Methenyltetrahydrofolate Cyclohydrolase | H+ + 10-Formyltetrahydrofolate <-> H2O + 5-10-Methenyltetrahydrofolate | cytosol | 3.5.4.9 | gvg:HMPREF0421_20985 | -
Methylenetetrahydrofolate Dehydrogenase (Nadp+) | NADPH + 5-10-Methenyltetrahydrofolate <-> NADP + 5-10-Methylenetetrahydrofolate | cytosol | 1.5.1.5 | gvg:HMPREF0421_20985 | -
5-Methyltetrahydrofolate:Nad+ Oxidoreductase | NADH + H+ + 5-10-Methylenetetrahydrofolate <-> NAD + 5-Methyltetrahydrofolate | cytosol | 1.5.1.20 | gvh:HMPREF9231_0818 | -
5,10-methylenetetrahydrofolate reductase (FADH)-(NADP) | NADPH + H+ + 5-10-Methylenetetrahydrofolate <-> NADP + 5-Methyltetrahydrofolate | cytosol | 1.5.1.20 | gvh:HMPREF9231_0818 | -
10-Formyltetrahydrofolate:L-methionyl-tRNA N-formyltransferase | 10-Formyltetrahydrofolate + L-Methionyl-tRNA <-> N-Formylmethionyl-tRNA + H+ + Tetrahydrofolate | cytosol | 2.1.2.9 | thep:DYI95_004580 or gvh:HMPREF9231_0777 or tmr:Tmar_0918 | -
Formate--Tetrahydrofolate Ligase | ATP + Formate + Tetrahydrofolate <-> ADP + Phosphate + 10-Formyltetrahydrofolate | cytosol | 6.3.4.3 | gvg:HMPREF0421_20275 | -
5,6,7,8-Tetrahydrofolate:Nadp+ Oxidoreductase | Folate + 2 NADPH + 2 H+ <-> 2 NADP + Tetrahydrofolate | cytosol | 1.5.1.3 | gvg:HMPREF0421_20548 | -
5,6,7,8-tetrahydrofolate:NADP+ oxidoreductase | NADP + Tetrahydrofolate <-> NADPH + H+ + Dihydrofolate | cytosol | 1.5.1.3 | gvg:HMPREF0421_20548 | -
Dihydrofolate:NAD+ oxidoreductase | NAD + Dihydrofolate <-> NADH + H+ + Folate | cytosol | 1.5.1.3 | gvg:HMPREF0421_20548 | -
5,6,7,8-Tetrahydrofolate:NAD+ oxidoreductase | 2 NAD + Tetrahydrofolate <-> 2 NADH + 2 H+ + Folate | cytosol | 1.5.1.3 | gvg:HMPREF0421_20548 | -
Dihydrofolate:NADP+ oxidoreductase | NADP + Dihydrofolate <-> NADPH + H+ + Folate | cytosol | 1.5.1.3 | gvg:HMPREF0421_20548 | -
5,6,7,8-Tetrahydrofolate:NAD+ oxidoreductase | NADH + H+ + Dihydrofolate <-> NAD + Tetrahydrofolate | cytosol | 1.5.1.3 | gvg:HMPREF0421_20548 | -